One subsystem of AGORA2 Staphylococcus aureus M0150, a genome-scale metabolic model of Staphylococcus aureus M0150, version 2.01: 4 reactions and 3 genes.

1. Aminobutyraldehyde Dehydrogenase, EC 1.2.1.-, 1.2.1.19, 1.2.1.3
   4-Aminobutanal + H2O + NAD+ -> 4-Aminobutanoate + 2 H+ + NADH  (cytosol)
   Genes: SWS_RS04415 or SWS_RS05325
   Rhea 19108; KEGG R02549; MetaNetX MNXR95191

2. 4-Aminobutyraldehyde:nad[c]+ oxidoreductase, EC 1.2.1.3
   4-Aminobutanal + H2O + NADP+ <-> 4-Aminobutanoate + 2 H+ + NADPH  (cytosol)
   Genes: SWS_RS05325 or SWS_RS04415
   MetaNetX MNXR14923

3. Aspartate 1-Decarboxylase, EC 4.1.1.11, 4.1.1.15
   L-aspartate + H+ -> beta-alanine + CO2  (cytosol)
   Genes: 1157012.3.697.peg
   Rhea 19500; KEGG R00489; MetaNetX MNXR96077

4. Beta-Aminopropion Aldehyde:NAD+ Oxidoreductase
   beta-Aminopropion aldehyde + H2O + NAD+ -> beta-alanine + 2 H+ + NADH  (cytosol)
   Genes: SWS_RS05325 or SWS_RS04415
   MetaNetX MNXR95891

Subsystem: Beta-alanine metabolism